Biotin metabolism in Homo sapiens
Subsystem of blankName (saracardoso/Metabolic_Models), a genome-scale metabolic model of Homo sapiens. It holds 14 reactions and 4 genes.

reaction | equation | compartment | EC | gene rule | PMID
MAR07662 | biocytin + H2O -> biotin + lysine | nucleus | 3.5.1.12 | BTD | -
MAR07663 | biocytin + H2O -> biotin + lysine | extracellular | 3.5.1.12 | BTD | -
MAR07661 | biocytin + H2O -> biotin + lysine | cytosol | 3.5.1.12 | BTD | -
MAR07668 | ATP + biotin + H+ -> biotinyl-5-AMP + PPi | cytosol | 6.3.4.9, 6.3.4.10, 6.3.4.11, 6.3.4.15 | HLCS | -
MAR07670 | apoC-lys + biotinyl-5-AMP -> AMP + apoC-lys_btn + H+ | cytosol | 6.3.4.9, 6.3.4.10, 6.3.4.11, 6.3.4.15 | HLCS | -
MAR07671 | apoC-lys_btn + H2O -> MAM00185c + biocytin | cytosol | 3.4.-.- | - | -
MAR07669 | MAM00185c + lysine -> apoC-lys + H+ + H2O | cytosol | - | - | -
MAR07672 | apoC-lys_btn + ATP + HCO3- -> ADP + carboxybiotin-carboxyl-carrier + H+ + Pi | cytosol | 6.3.4.14 | ACACB or ACACA | -
MAR07673 | acetyl-CoA + carboxybiotin-carboxyl-carrier -> apoC-lys_btn + malonyl-CoA | cytosol | 6.4.1.2 | ACACB or ACACA | -
Apocarboxylase Formation, Mitochondrial | lysine + MAM00185m -> H+ + H2O + apoC-lys | mitochondria | - | - | -
Holocarboxylase Synthestase (Biotin Protein Ligase), Mitochondrial | apoC-lys + biotinyl-5-AMP -> AMP + H+ + apoC-lys_btn | mitochondria | 3.5.1.12 | HLCS | -
Proteolysis of ApoC-Lys-Biotin, Mitochondrial | H2O + apoC-lys_btn -> MAM00185m + biocytin | mitochondria | - | - | -
Biotinidase (Biotin), Mitochondrial | H2O + biocytin -> lysine + biotin | mitochondria | 3.5.1.12 | BTD | 12459313, 15059618
Biotin-[Acetyl Coenzyme A-Carboxylase] Ligase, Mitochondrial | ATP + H+ + biotin -> PPi + biotinyl-5-AMP | mitochondria | 6.3.4.15 | HLCS | 12459313, 7842009